Cationic antimicrobial peptide (CAMP) resistance - Shewanella sp. Pdp11
KEGG pathway shep01503
Organism: Shewanella sp. Pdp11 (Prokaryotes > Bacteria > other Gammaproteobacteria > Shewanella)
The steps and any description are KEGG's general ones. This genome's genes are matched to them by orthology.
Only part of this genome's gene assignments is listed here.
Class: Human Diseases > Drug resistance: antimicrobial

[Genes]
* AYJ58_10785: peptide ABC transporter substrate-binding protein [K19226]
* AYJ58_10765: peptide ABC transporter ATP-binding protein [K19230]
